# Metabolic pathways - Nocardia farcinica IFM 10152 (part 7 of 9)
KEGG pathway nfa01100
Organism: Nocardia farcinica IFM 10152 (Prokaryotes > Bacteria > Actinomycetota > Nocardia)
The steps and any description are KEGG's general ones. This genome's genes are matched to them by orthology.

Further reactions:
L-erythro-4-Hydroxyglutamate <=> L-1-Pyrroline-3-hydroxy-5-carboxylate. L-1-Pyrroline-3-hydroxy-5-carboxylate + NADP+ + 2 H2O <=> L-erythro-4-Hydroxyglutamate + NADPH + H+ (R04445, EC 1.2.1.88). Catalysed by 1-pyrroline-5-carboxylate dehydrogenase: NFA_47480.
L-erythro-4-Hydroxyglutamate <=> L-4-Hydroxyglutamate semialdehyde. L-erythro-4-Hydroxyglutamate + NADH + H+ <=> L-4-Hydroxyglutamate semialdehyde + NAD+ + H2O (R05051, EC 1.2.1.88). Catalysed by 1-pyrroline-5-carboxylate dehydrogenase: NFA_47480.
Glyoxylate <=> Glycolate. Glycolate + Acceptor <=> Glyoxylate + Reduced acceptor (R00476, EC 1.1.99.14). Catalysed by glycolate dehydrogenase FAD-linked subunit: NFA_10070.
alpha-Aminopropiononitrile <=> Alanine. alpha-Aminopropiononitrile + 2 H2O <=> Alanine + Ammonia (R03542, EC 3.5.5.1). Catalysed by nitrilase: NFA_32690.
gamma-Amino-gamma-cyanobutanoate <=> Glutamate. gamma-Amino-gamma-cyanobutanoate + 2 H2O <=> Glutamate + Ammonia (R01887, EC 3.5.5.1). Catalysed by nitrilase: NFA_32690.
Pyruvate <=> (S)-Lactate. (S)-Lactate + 2 Ferricytochrome c <=> Pyruvate + 2 Ferrocytochrome c + 2 H+ (R00196, EC 1.1.2.3). Catalysed by L-lactate dehydrogenase (cytochrome): lldD (NFA_32960).
(S)-Lactate <=> Acetate. (S)-Lactate + Oxygen <=> Acetate + CO2 + H2O (R00319, EC 1.13.12.4). Catalysed by lactate 2-monooxygenase: NFA_2230.
Acetate <=> Acetyl adenylate. ATP + Acetate <=> Diphosphate + Acetyl adenylate (R00316, EC 6.2.1.1). Catalysed by acetyl-CoA synthetase: NFA_17920, NFA_24050, NFA_3550, NFA_41510.
Acetyl adenylate <=> Acetyl-CoA. Acetyl adenylate + CoA <=> AMP + Acetyl-CoA (R00236, EC 6.2.1.1). Catalysed by acetyl-CoA synthetase: NFA_17920, NFA_24050, NFA_3550, NFA_41510.
Acetaldehyde <=> Acetate. Acetaldehyde + NAD+ + H2O <=> Acetate + NADH + H+ (R00710, EC 1.2.1.3). Catalysed by aldehyde dehydrogenase (NAD+): NFA_12040, NFA_12210, NFA_46630, NFA_54770.
Acetaldehyde <=> Acetate. Acetaldehyde + NADP+ + H2O <=> Acetate + NADPH + H+ (R00711, EC 1.2.1.-). Catalysed by aldehyde dehydrogenase: NFA_29950.
Acetyl phosphate <=> Acetate. Acetyl phosphate + H2O <=> Acetate + Orthophosphate (R00317, EC 3.6.1.7). Catalysed by acylphosphatase: NFA_41730.
D-Alanine <=> D-Alanyl-D-alanine. ATP + 2 D-Alanine <=> ADP + Orthophosphate + D-Alanyl-D-alanine (R01150, EC 6.3.2.4). Catalysed by D-alanine-D-alanine ligase: ddlA (NFA_42050).
Pyruvate <=> Mercaptopyruvate. Mercaptopyruvate + Thioredoxin <=> Hydrogen sulfide + Pyruvate + Thioredoxin disulfide (R03105, EC 2.8.1.2). Catalysed by thiosulfate/3-mercaptopyruvate sulfurtransferase: NFA_10240, NFA_5940, NFA_9900.
Pyruvate <=> Acetate. Pyruvate + Ubiquinone + H2O <=> Acetate + Ubiquinol + CO2 (R03145, EC 1.2.5.1). Catalysed by pyruvate dehydrogenase (quinone): poxB (NFA_1510).
L-Cysteine + [Enzyme]-cysteine <=> [Enzyme]-S-sulfanylcysteine. [Enzyme]-cysteine + L-Cysteine <=> [Enzyme]-S-sulfanylcysteine + L-Alanine (R07460, EC 2.8.1.7). Catalysed by cysteine desulfurase: NFA_42680.
3-Sulfino-L-alanine <=> Hypotaurine. 3-Sulfino-L-alanine <=> Hypotaurine + CO2 (R02466, EC 4.1.1.15). Catalysed by glutamate decarboxylase: NFA_35400.
Taurine <=> L-Cysteate. L-Cysteate <=> Taurine + CO2 (R01682, EC 4.1.1.15). Catalysed by glutamate decarboxylase: NFA_35400.
Phosphoenolpyruvate <=> Pyruvate. Nucleoside triphosphate + Pyruvate <=> NDP + Phosphoenolpyruvate (R02320, EC 2.7.1.40). Catalysed by pyruvate kinase: pykA.
Phosphoenolpyruvate <=> Enolpyruvoyl-2-diphospho-5'-guanosine. Phosphoenolpyruvate + GTP <=> Enolpyruvoyl-2-diphospho-5'-guanosine + Diphosphate (R12646, EC 2.7.7.105). Catalysed by 2-phospho-L-lactate/phosphoenolpyruvate guanylyltransferase: NFA_42070.
Enolpyruvoyl-2-diphospho-5'-guanosine <=> Dehydro coenzyme F420-0. Enolpyruvoyl-2-diphospho-5'-guanosine + 7,8-Didemethyl-8-hydroxy-5-deazariboflavin <=> GMP + Dehydro coenzyme F420-0 (R12648, EC 2.7.8.28). Catalysed by LPPG:FO 2-phospho-L-lactate transferase: NFA_46210.
Dehydro coenzyme F420-0 <=> Coenzyme F420-0. Coenzyme F420-0 + FMN <=> Dehydro coenzyme F420-0 + Reduced FMN (R12720, EC 1.3.8.17). Catalysed by dehydro coenzyme F420 reductase / coenzyme F420-0:L-glutamate ligase / coenzyme F420-1:gamma-L-glutamate ligase: NFA_46200.
Oxaloacetate <=> L-Aspartate. L-Aspartate + H2O + Oxygen <=> Oxaloacetate + Ammonia + Hydrogen peroxide (R00357, EC 1.4.3.16). Catalysed by L-aspartate oxidase: nadB.
2-Oxoglutarate <=> Succinyl-CoA. 2-Oxoglutarate + CoA + NAD+ <=> Succinyl-CoA + CO2 + NADH + H+ (R08549, EC 1.2.1.105). Catalysed by dihydrolipoyl dehydrogenase: NFA_52650; multifunctional 2-oxoglutarate metabolism enzyme: sucA.
D-Glutamate <=> D-Glutamine. D-Glutamine + H2O <=> D-Glutamate + Ammonia (R01579, EC 3.5.1.2). Catalysed by phosphoribosylformylglycinamidine synthase subunit PurQ / glutaminase: purQ.
Lanosterol <=> 4,4-Dimethyl-5alpha-cholesta-8,14,24-trien-3beta-ol. Lanosterol + 6 Reduced ferredoxin + 6 H+ + 3 Oxygen <=> 4,4-Dimethyl-5alpha-cholesta-8,14,24-trien-3beta-ol + Formate + 6 Oxidized ferredoxin + 4 H2O (R12323, EC 1.14.15.36). Catalysed by sterol 14alpha-demethylase: cyp51.
Succinate semialdehyde <=> 2,4-Dihydroxyhept-2-enedioate. Succinate semialdehyde + Pyruvate <=> 2,4-Dihydroxyhept-2-enedioate (R01647, EC 4.1.2.52). Catalysed by 4-hydroxy-2-oxoheptanedioate aldolase: NFA_27740.
2-Methylpropanoyl-CoA <=> 2-Methylprop-2-enoyl-CoA. 2-Methylpropanoyl-CoA + Acceptor <=> 2-Methylprop-2-enoyl-CoA + Reduced acceptor (R02661, EC 1.3.8.5, 1.3.8.7). Catalysed by acyl-CoA dehydrogenase: fadE20, fadE21, fadE26, fadE27, NFA_25620, fadE30, fadE31, fadE33, NFA_40720, fadE36, fadE1, fadE38, fadE45, NFA_700; short-chain 2-methylacyl-CoA dehydrogenase: fadE43 (NFA_50390).
2-Methylprop-2-enoyl-CoA <=> (S)-3-Hydroxyisobutyryl-CoA. 2-Methylprop-2-enoyl-CoA + H2O <=> (S)-3-Hydroxyisobutyryl-CoA (R04224, EC 4.2.1.17). Catalysed by enoyl-CoA hydratase: echA8, echA17, echA18; 3-hydroxyacyl-CoA dehydrogenase / enoyl-CoA hydratase / 3-hydroxybutyryl-CoA epimerase: fadB.
(S)-3-Hydroxyisobutyrate <=> (S)-Methylmalonate semialdehyde. (S)-3-Hydroxyisobutyrate + NAD+ <=> (S)-Methylmalonate semialdehyde + NADH + H+ (R05066, EC 1.1.1.31). Catalysed by 3-hydroxyisobutyrate dehydrogenase: NFA_10400.
(S)-Methylmalonate semialdehyde <=> Propanoyl-CoA. (S)-Methylmalonate semialdehyde + CoA + NAD+ <=> Propanoyl-CoA + CO2 + NADH + H+ (R00935, EC 1.2.1.27). Catalysed by malonate-semialdehyde dehydrogenase (acetylating) / methylmalonate-semialdehyde dehydrogenase: NFA_10370.
(S)-Methylmalonate semialdehyde <=> Methylmalonate. (S)-Methylmalonate semialdehyde + NAD+ + H2O <=> Methylmalonate + NADH + H+ (R03869, EC 1.2.1.3). Catalysed by aldehyde dehydrogenase (NAD+): NFA_12040, NFA_12210, NFA_46630, NFA_54770.
2-Methylpropanoyl-CoA <=> [Dihydrolipoyllysine-residue (2-methylpropanoyl)transferase] S-(2-methylpropanoyl)dihydrolipoyllysine. 2-Methylpropanoyl-CoA + Enzyme N6-(dihydrolipoyl)lysine <=> CoA + [Dihydrolipoyllysine-residue (2-methylpropanoyl)transferase] S-(2-methylpropanoyl)dihydrolipoyllysine (R02662, EC 2.3.1.168). Catalysed by 2-oxoisovalerate dehydrogenase E2 component (dihydrolipoyl transacylase): NFA_10230.
Phenylpyruvate <=> 2-Hydroxyphenylacetate. Phenylpyruvate + Oxygen <=> 2-Hydroxyphenylacetate + CO2 (R01372, EC 1.13.11.27). Catalysed by 4-hydroxyphenylpyruvate dioxygenase: NFA_50810.
2-Phenylacetamide <=> Phenylacetic acid. 2-Phenylacetamide + H2O <=> Phenylacetic acid + Ammonia (R02540, EC 3.5.1.4). Catalysed by amidase: NFA_18760, NFA_28320, NFA_33260, NFA_7560.
Maleylpyruvate <=> 3-Fumarylpyruvate (R03868, EC 5.2.1.4). Catalysed by maleylpyruvate isomerase: NFA_2300.
3-Fumarylpyruvate <=> Fumarate + Pyruvate. 3-Fumarylpyruvate + H2O <=> Fumarate + Pyruvate (R01085, EC 3.7.1.5). Catalysed by acylpyruvate hydrolase: NFA_12410.
L-Phenylalanine <=> 2-Phenylacetamide. L-Phenylalanine + Oxygen <=> 2-Phenylacetamide + CO2 (R00698, EC 1.11.1.21). Catalysed by catalase-peroxidase: katG (NFA_29500).
L-Phenylalanine <=> L-Tyrosine. Tetrahydrobiopterin + L-Phenylalanine + Oxygen <=> Dihydrobiopterin + L-Tyrosine + H2O (R01795, EC 1.14.16.1). Catalysed by phenylalanine-4-hydroxylase: NFA_9410.
4-Hydroxyphenylacetate <=> 3,4-Dihydroxyphenylacetate. 4-Hydroxyphenylacetate + Oxygen + NADH + H+ <=> 3,4-Dihydroxyphenylacetate + NAD+ + H2O (R02698, EC 1.14.14.9). Catalysed by 4-hydroxyphenylacetate 3-monooxygenase: NFA_20870, NFA_30560, NFA_43650; flavin reductase (NADH): NFA_28410.
Mandelonitrile <=> Prunasin. Prunasin + H2O <=> Mandelonitrile + D-Glucose (R02558, EC 3.2.1.21). Catalysed by beta-glucosidase: NFA_29580, NFA_34000; beta-glucosidase: NFA_26190.
Prunasin <=> Amygdalin. Prunasin + D-Glucose <=> Amygdalin + H2O (R02985, EC 3.2.1.21). Catalysed by beta-glucosidase: NFA_29580, NFA_34000; beta-glucosidase: NFA_26190.
Isoquercitrin <=> Rutin. Rutin + H2O <=> Isoquercitrin + beta-L-Rhamnose (R13063, EC 3.2.1.40). Catalysed by alpha-L-rhamnosidase: NFA_34020.
Quercetin <=> Isoquercitrin. Isoquercitrin + H2O <=> Quercetin + beta-D-Glucose (R13065, EC 3.2.1.21). Catalysed by beta-glucosidase: NFA_29580, NFA_34000; beta-glucosidase: NFA_26190.
4-Coumaryl alcohol <=> p-Hydroxyphenyl lignin (R04007, EC 1.11.1.21). Catalysed by catalase-peroxidase: katG.
Coniferyl alcohol <=> Guaiacyl lignin (R02596, EC 1.11.1.21). Catalysed by catalase-peroxidase: katG.
Sinapyl alcohol <=> Syringyl lignin (R03919, EC 1.11.1.21). Catalysed by catalase-peroxidase: katG.
Itaconate <=> Itaconyl-CoA. ATP + Itaconate + CoA <=> ADP + Orthophosphate + Itaconyl-CoA (R02404, EC 6.2.1.5). Catalysed by succinyl-CoA synthetase alpha subunit: sucD; succinyl-CoA synthetase beta subunit: sucC.
D-Fructose 6-phosphate <=> D-Fructose 1,6-bisphosphate. Diphosphate + D-Fructose 6-phosphate <=> Orthophosphate + D-Fructose 1,6-bisphosphate (R00764, EC 2.7.1.90). Catalysed by ATP-dependent phosphofructokinase / diphosphate-dependent phosphofructokinase: pfkA.
GTP <=> GMP. GTP + H2O <=> GMP + Diphosphate (R00426, EC 3.6.1.9). Catalysed by nucleoside triphosphate diphosphatase: NFA_48740.
GTP <=> Guanosine 3'-diphosphate 5'-triphosphate. ATP + GTP <=> AMP + Guanosine 3'-diphosphate 5'-triphosphate (R00429, EC 2.7.6.5). Catalysed by GTP diphosphokinase / guanosine-3',5'-bis(diphosphate) 3'-diphosphatase: relA (NFA_36840); GTP pyrophosphokinase: NFA_12550.
Guanosine 3'-diphosphate 5'-triphosphate <=> Guanosine 3',5'-bis(diphosphate). Guanosine 3'-diphosphate 5'-triphosphate + H2O <=> Guanosine 3',5'-bis(diphosphate) + Orthophosphate (R03409, EC 3.6.1.11, 3.6.1.40). Catalysed by exopolyphosphatase / guanosine-5'-triphosphate,3'-diphosphate pyrophosphatase: gppA (NFA_48560), NFA_51810.
Guanosine 3',5'-bis(diphosphate) <=> GDP. Guanosine 3',5'-bis(diphosphate) + H2O <=> GDP + Diphosphate (R00336, EC 3.1.7.2). Catalysed by GTP diphosphokinase / guanosine-3',5'-bis(diphosphate) 3'-diphosphatase: relA.
GDP <=> GTP. GTP + Pyruvate <=> GDP + Phosphoenolpyruvate (R00430, EC 2.7.1.40). Catalysed by pyruvate kinase: pykA.
GTP <=> 3',5'-Cyclic GMP. GTP <=> 3',5'-Cyclic GMP + Diphosphate (R00434, EC 4.6.1.1). Catalysed by adenylate cyclase: NFA_48200, NFA_54940, NFA_6840.
Guanosine <=> Guanine. Guanosine + H2O <=> Guanine + D-Ribose (R01677, EC 3.2.2.1). Catalysed by purine nucleosidase: NFA_25490.
Guanine <=> GMP. GMP + Diphosphate <=> Guanine + 5-Phospho-alpha-D-ribose 1-diphosphate (R01229, EC 2.4.2.8). Catalysed by hypoxanthine phosphoribosyltransferase: hpt (NFA_3890).
Xanthosine <=> Xanthine. Xanthosine + H2O <=> Xanthine + D-Ribose (R02143, EC 3.2.2.1). Catalysed by purine nucleosidase: NFA_25490.
Xanthine <=> Xanthosine 5'-phosphate. Xanthosine 5'-phosphate + Diphosphate <=> Xanthine + 5-Phospho-alpha-D-ribose 1-diphosphate (R02142, EC 2.4.2.8). Catalysed by hypoxanthine phosphoribosyltransferase: hpt.
Xanthosine 5'-phosphate <=> Xanthosine. Xanthosine 5'-phosphate + H2O <=> Xanthosine + Orthophosphate (R02719, EC 3.1.3.5). Catalysed by 5'-nucleotidase: nagD.
Xanthosine <=> Xanthine. Xanthosine + Orthophosphate <=> Xanthine + alpha-D-Ribose 1-phosphate (R02297, EC 2.4.2.1). Catalysed by purine-nucleoside phosphorylase: NFA_9610; purine/pyrimidine-nucleoside phosphorylase: NFA_15710.
dGTP <=> dGMP. dGTP + H2O <=> dGMP + Diphosphate (R01855, EC 3.6.1.-). Catalysed by XTP/dITP diphosphohydrolase: NFA_10960.
dGTP <=> Deoxyguanosine. dGTP + H2O <=> Deoxyguanosine + Triphosphate (R01856, EC 3.1.5.1). Catalysed by dGTPase: dgt (NFA_14690).
Deoxyguanosine <=> dGMP. dGMP + H2O <=> Deoxyguanosine + Orthophosphate (R01968, EC 3.1.3.5). Catalysed by 5'-nucleotidase: nagD.
Deoxyguanosine <=> Guanine. Deoxyguanosine + Orthophosphate <=> Guanine + 2-Deoxy-D-ribose 1-phosphate (R01969, EC 2.4.2.1). Catalysed by purine-nucleoside phosphorylase: NFA_9610.
Dihydrofolate <=> Folate. Dihydrofolate + NAD+ <=> Folate + NADH + H+ (R02235, EC 1.5.1.3). Catalysed by dihydrofolate reductase: dfrA.
Folate <=> Tetrahydrofolate. Tetrahydrofolate + 2 NAD+ <=> Folate + 2 NADH + 2 H+ (R00937, EC 1.5.1.3). Catalysed by dihydrofolate reductase: dfrA.
Tetrahydrofolate <=> 10-Formyltetrahydrofolate. 10-Formyltetrahydrofolate + H2O <=> Formate + Tetrahydrofolate (R00944, EC 3.5.1.10). Catalysed by formyltetrahydrofolate deformylase: purU (NFA_52050).
Folinic acid <=> 5,10-Methenyltetrahydrofolate. ATP + Folinic acid + H+ <=> ADP + Orthophosphate + 5,10-Methenyltetrahydrofolate (R02301, EC 6.3.3.2). Catalysed by 5-formyltetrahydrofolate cyclo-ligase: NFA_49540.
Tetrahydrofolate <=> 10-Formyltetrahydrofolate. L-Methionyl-tRNA + 10-Formyltetrahydrofolate <=> Tetrahydrofolate + N-Formylmethionyl-tRNA (R03940, EC 2.1.2.9). Catalysed by methionyl-tRNA formyltransferase: fmt (NFA_36080).
Tetrahydrofolate <=> 5,10-Methenyltetrahydrofolate. 5'-Phosphoribosylglycinamide + 5,10-Methenyltetrahydrofolate + H2O <=> 5'-Phosphoribosyl-N-formylglycinamide + Tetrahydrofolate (R04326, EC 2.1.2.2). Catalysed by phosphoribosylglycinamide formyltransferase 1: purN.
Folate <=> Tetrahydrofolate. Tetrahydrofolate + 2 NADP+ <=> Folate + 2 NADPH + 2 H+ (R00940, EC 1.5.1.3). Catalysed by dihydrofolate reductase: dfrA.
Dihydrofolate <=> Folate. Dihydrofolate + NADP+ <=> Folate + NADPH + H+ (R02236, EC 1.5.1.3). Catalysed by dihydrofolate reductase: dfrA.
L-Methionine <=> Methanethiol. O-Acetyl-L-homoserine + Methanethiol <=> L-Methionine + Acetate (R00651, EC 2.5.1.49). Catalysed by O-acetylhomoserine (thiol)-lyase: metC (NFA_35960).
Thiosulfate <=> Sulfite. Thiosulfate + Cyanide ion <=> Sulfite + Thiocyanate (R01931, EC 2.8.1.1). Catalysed by thiosulfate/3-mercaptopyruvate sulfurtransferase: NFA_10240, NFA_5940, NFA_9900.
Adenylyl sulfate <=> P1,P4-Bis(5'-adenosyl)tetraphosphate. Adenylyl sulfate + ATP <=> Sulfate + P1,P4-Bis(5'-adenosyl)tetraphosphate (R01618, EC 2.7.7.53). Catalysed by ATP adenylyltransferase: NFA_37110.
AMP <=> Adenosine. ATP + Adenosine <=> ADP + AMP (R00185, EC 2.7.1.20). Catalysed by adenosine kinase: NFA_17060.
Adenosine <=> Adenine. Adenosine + H2O <=> Adenine + D-Ribose (R01245, EC 3.2.2.1). Catalysed by purine nucleosidase: NFA_25490.
Adenosine <=> Adenine. Adenosine + Orthophosphate <=> Adenine + alpha-D-Ribose 1-phosphate (R01561, EC 2.4.2.1). Catalysed by purine-nucleoside phosphorylase: NFA_9610; purine-nucleoside/S-methyl-5'-thioadenosine phosphorylase / adenosine deaminase: NFA_17700; purine/pyrimidine-nucleoside phosphorylase: NFA_15710.
AMP <=> Adenine. AMP + Diphosphate <=> Adenine + 5-Phospho-alpha-D-ribose 1-diphosphate (R00190, EC 2.4.2.7). Catalysed by adenine phosphoribosyltransferase: apt (NFA_36880).
P1,P4-Bis(5'-adenosyl)tetraphosphate <=> ADP. ADP + ATP <=> Orthophosphate + P1,P4-Bis(5'-adenosyl)tetraphosphate (R00126, EC 2.7.7.53). Catalysed by ATP adenylyltransferase: NFA_37110.
ATP <=> AMP. ATP + H2O <=> AMP + Diphosphate (R00087, EC 3.6.1.9). Catalysed by nucleoside triphosphate diphosphatase: NFA_48740.
ATP <=> 3',5'-Cyclic AMP. ATP <=> 3',5'-Cyclic AMP + Diphosphate (R00089, EC 4.6.1.1). Catalysed by adenylate cyclase: NFA_48200, NFA_54940, NFA_6840.
3',5'-Cyclic AMP <=> AMP. 3',5'-Cyclic AMP + H2O <=> AMP (R00191, EC 3.1.4.53). Catalysed by 3',5'-cyclic-AMP phosphodiesterase: NFA_48690, NFA_6820.
dATP <=> dADP. dATP + Pyruvate <=> dADP + Phosphoenolpyruvate (R01138, EC 2.7.1.40). Catalysed by pyruvate kinase: pykA.
dADP <=> dAMP. ATP + dAMP <=> ADP + dADP (R01547, EC 2.7.4.3). Catalysed by adenylate kinase: NFA_49420, adk.
dAMP <=> Deoxyadenosine. dAMP + H2O <=> Deoxyadenosine + Orthophosphate (R02088, EC 3.1.3.5). Catalysed by 5'-nucleotidase: nagD.
Deoxyadenosine <=> Deoxyinosine. Deoxyadenosine + H2O <=> Deoxyinosine + Ammonia (R02556, EC 3.5.4.4). Catalysed by adenosine deaminase: NFA_9530.
Deoxyadenosine <=> Adenine. Deoxyadenosine + Orthophosphate <=> Adenine + 2-Deoxy-D-ribose 1-phosphate (R02557, EC 2.4.2.1). Catalysed by purine-nucleoside phosphorylase: NFA_9610.
Dimethyl sulfone <=> Methanesulfonic acid. Dimethyl sulfone + 2 Reduced FMN + 2 Oxygen <=> Methanesulfonic acid + Formaldehyde + 2 FMN + 2 H2O (R10203, EC 1.14.14.35). Catalysed by dimethylsulfone monooxygenase: NFA_54330.
Methanesulfonic acid <=> Sulfite. Methanesulfonic acid + Reduced FMN + Oxygen <=> FMN + Sulfite + H2O + Formaldehyde (R10206, EC 1.14.14.34, 1.14.14.5). Catalysed by FMN reductase: NFA_23490, NFA_54320; alkanesulfonate monooxygenase: NFA_11530, NFA_11540, NFA_12010.
Methanethiol <=> Dimethyl sulfide. S-Adenosyl-L-methionine + Methanethiol <=> S-Adenosyl-L-homocysteine + Dimethyl sulfide (R11546, EC 2.1.1.334). Catalysed by methanethiol S-methyltransferase: NFA_22060.
L-Methionine <=> L-Methionine S-oxide. L-Methionine + Thioredoxin disulfide + H2O <=> L-Methionine S-oxide + Thioredoxin (R02025, EC 1.8.4.14). Catalysed by L-methionine (R)-S-oxide reductase: NFA_54350.
Cob(I)yrinate a,c diamide <=> Adenosyl cobyrinate a,c diamide. Cob(I)yrinate a,c diamide + ATP <=> Adenosyl cobyrinate a,c diamide + Triphosphate (R05220, EC 2.5.1.17). Catalysed by cob(I)alamin adenosyltransferase: NFA_10680; cob(I)alamin adenosyltransferase: btuR.
1-(5'-Phosphoribosyl)-5-amino-4-imidazolecarboxamide <=> 5-Amino-4-imidazolecarboxyamide. 1-(5'-Phosphoribosyl)-5-amino-4-imidazolecarboxamide + Diphosphate <=> 5-Amino-4-imidazolecarboxyamide + 5-Phospho-alpha-D-ribose 1-diphosphate (R04378, EC 2.4.2.7). Catalysed by adenine phosphoribosyltransferase: apt.
Inosine <=> Hypoxanthine. Inosine + H2O <=> Hypoxanthine + D-Ribose (R01770, EC 3.2.2.1). Catalysed by purine nucleosidase: NFA_25490.
Hypoxanthine <=> Deoxyinosine. Deoxyinosine + Orthophosphate <=> Hypoxanthine + 2-Deoxy-D-ribose 1-phosphate (R02748, EC 2.4.2.1). Catalysed by purine-nucleoside phosphorylase: NFA_9610.
IMP <=> Hypoxanthine. IMP + Diphosphate <=> Hypoxanthine + 5-Phospho-alpha-D-ribose 1-diphosphate (R01132, EC 2.4.2.8). Catalysed by hypoxanthine phosphoribosyltransferase: hpt.
IMP <=> GMP. IMP + Ammonia + NADP+ <=> GMP + NADPH + H+ (R01134, EC 1.7.1.7). Catalysed by GMP reductase: guaB2 (NFA_25140).
Dimethylallyl diphosphate <=> tRNA containing 6-isopentenyladenosine. Dimethylallyl diphosphate + tRNA adenine <=> Diphosphate + tRNA containing 6-isopentenyladenosine (R01122, EC 2.5.1.75). Catalysed by tRNA dimethylallyltransferase: miaA (NFA_38310).
3-Methyl-2-oxobutanoic acid <=> L-Valine. L-Valine + Pyruvate <=> 3-Methyl-2-oxobutanoic acid + L-Alanine (R01215, EC 2.6.1.66). Catalysed by alanine-synthesizing transaminase: NFA_54270.
3-Methyl-2-oxobutanoic acid <=> [Dihydrolipoyllysine-residue (2-methylpropanoyl)transferase] S-(2-methylpropanoyl)dihydrolipoyllysine. 3-Methyl-2-oxobutanoic acid + Enzyme N6-(lipoyl)lysine <=> [Dihydrolipoyllysine-residue (2-methylpropanoyl)transferase] S-(2-methylpropanoyl)dihydrolipoyllysine + CO2 (R01701, EC 1.2.4.4). Catalysed by 2-oxoisovalerate dehydrogenase E1 component subunit alpha: NFA_10210; 2-oxoisovalerate dehydrogenase E1 component subunit beta: NFA_10220; 2-oxoisovalerate dehydrogenase E1 component: NFA_35780.
2-Oxobutanoate <=> 2-(alpha-Hydroxypropyl)thiamine diphosphate. 2-Oxobutanoate + Thiamin diphosphate <=> 2-(alpha-Hydroxypropyl)thiamine diphosphate + CO2 (R10996, EC 1.2.4.4). Catalysed by 2-oxoisovalerate dehydrogenase E1 component subunit alpha: NFA_10210; 2-oxoisovalerate dehydrogenase E1 component subunit beta: NFA_10220; 2-oxoisovalerate dehydrogenase E1 component: NFA_35780.
2-(alpha-Hydroxypropyl)thiamine diphosphate <=> Enzyme N6-(S-propyldihydrolipoyl)lysine. 2-(alpha-Hydroxypropyl)thiamine diphosphate + Enzyme N6-(lipoyl)lysine <=> Enzyme N6-(S-propyldihydrolipoyl)lysine + Thiamin diphosphate (R10997, EC 1.2.4.4). Catalysed by 2-oxoisovalerate dehydrogenase E1 component subunit alpha: NFA_10210; 2-oxoisovalerate dehydrogenase E1 component subunit beta: NFA_10220; 2-oxoisovalerate dehydrogenase E1 component: NFA_35780.
(S)-3-Methyl-2-oxopentanoic acid <=> [Dihydrolipoyllysine-residue (2-methylpropanoyl)transferase] S-(2-methylbutanoyl)dihydrolipoyllysine. (S)-3-Methyl-2-oxopentanoic acid + Enzyme N6-(lipoyl)lysine <=> [Dihydrolipoyllysine-residue (2-methylpropanoyl)transferase] S-(2-methylbutanoyl)dihydrolipoyllysine + CO2 (R04225, EC 1.2.4.4). Catalysed by 2-oxoisovalerate dehydrogenase E1 component subunit alpha: NFA_10210; 2-oxoisovalerate dehydrogenase E1 component subunit beta: NFA_10220; 2-oxoisovalerate dehydrogenase E1 component: NFA_35780.
(S)-2-Methylbutanoyl-CoA <=> [Dihydrolipoyllysine-residue (2-methylpropanoyl)transferase] S-(2-methylbutanoyl)dihydrolipoyllysine. (S)-2-Methylbutanoyl-CoA + Enzyme N6-(dihydrolipoyl)lysine <=> CoA + [Dihydrolipoyllysine-residue (2-methylpropanoyl)transferase] S-(2-methylbutanoyl)dihydrolipoyllysine (R03174, EC 2.3.1.168). Catalysed by 2-oxoisovalerate dehydrogenase E2 component (dihydrolipoyl transacylase): NFA_10230.
D-Fructose 1-phosphate <=> Glycerone phosphate. D-Fructose 1-phosphate <=> Glycerone phosphate + D-Glyceraldehyde (R02568, EC 4.1.2.13). Catalysed by fructose-bisphosphate aldolase, class II: fba.
D-Fructose 1-phosphate <=> D-Fructose 1,6-bisphosphate. ATP + D-Fructose 1-phosphate <=> ADP + D-Fructose 1,6-bisphosphate (R13203, EC 2.7.1.56). Catalysed by 1-phosphofructokinase: fruK (NFA_28550).
D-Fructose <=> D-Fructose 1-phosphate. Protein N(pi)-phospho-L-histidine + D-Fructose <=> Protein histidine + D-Fructose 1-phosphate (R03232, EC 2.7.1.202). Catalysed by fructose PTS system EIIBC or EIIC component: fruA (NFA_28540).
alpha-D-Glucose <=> beta-D-Glucose (R01602, EC 5.1.3.3). Catalysed by aldose 1-epimerase: NFA_28170.
beta-D-Glucose <=> beta-D-Glucose 6-phosphate. ATP + beta-D-Glucose <=> ADP + beta-D-Glucose 6-phosphate (R01600, EC 2.7.1.2). Catalysed by glucokinase: NFA_17130, NFA_51900.
beta-D-Glucose <=> beta-D-Glucose 6-phosphate. Polyphosphate + beta-D-Glucose <=> Polyphosphate + beta-D-Glucose 6-phosphate (R02187, EC 2.7.1.63). Catalysed by polyphosphate glucokinase: NFA_37580.
CTP <=> CMP. CTP + H2O <=> CMP + Diphosphate (R00515, EC 3.6.1.9, 3.6.1.-). Catalysed by nucleoside triphosphate diphosphatase: NFA_48740; nucleoside triphosphate pyrophosphatase: NFA_9920.
CMP <=> Cytidine. CMP + H2O <=> Cytidine + Orthophosphate (R00511, EC 3.1.3.5). Catalysed by 5'-nucleotidase: nagD.
Cytidine <=> Uridine. Cytidine + H2O <=> Uridine + Ammonia (R01878, EC 3.5.4.5). Catalysed by cytidine deaminase: NFA_9500.
Cytidine <=> Cytosine. Cytidine + Orthophosphate <=> Cytosine + alpha-D-Ribose 1-phosphate (R02296, EC 2.4.2.2). Catalysed by purine/pyrimidine-nucleoside phosphorylase: NFA_15710.
CDP <=> CMP. ATP + CMP <=> ADP + CDP (R00512, EC 2.7.4.25). Catalysed by CMP/dCMP kinase: cmk (NFA_20120).
dCTP <=> dUTP. dCTP + H2O <=> dUTP + Ammonia (R02325, EC 3.5.4.13). Catalysed by dCTP deaminase: dcd (NFA_54290).
dUDP <=> dUMP. ATP + dUMP <=> ADP + dUDP (R02098, EC 2.7.4.9). Catalysed by dTMP kinase: tmk.
(S)-5-Amino-3-oxohexanoic acid <=> L-3-Aminobutyryl-CoA. (S)-5-Amino-3-oxohexanoic acid + Acetyl-CoA <=> L-3-Aminobutyryl-CoA + Acetoacetate (R10564, EC 2.3.1.247). Catalysed by 3-keto-5-aminohexanoate cleavage enzyme: NFA_32680.
Cadaverine <=> 5-Aminopentanal. Cadaverine + H2O + Oxygen <=> 5-Aminopentanal + Ammonia + Hydrogen peroxide (R06740, EC 1.4.3.21). Catalysed by primary-amine oxidase: NFA_27860.
L-Serine <=> L-Cysteine. L-Serine + Hydrogen sulfide <=> L-Cysteine + H2O (R00891, EC 4.2.1.22). Catalysed by cystathionine beta-synthase: NFA_48320, NFA_48640.
L-Serine <=> 5,10-Methylenetetrahydromethanopterin. L-Serine + 5,6,7,8-Tetrahydromethanopterin <=> 5,10-Methylenetetrahydromethanopterin + Glycine + H2O (R09099, EC 2.1.2.1). Catalysed by glycine hydroxymethyltransferase: glyA.
Chitobiose <=> N-Acetyl-D-glucosamine. Chitobiose + H2O <=> 2 N-Acetyl-D-glucosamine (R00022, EC 3.2.1.52). Catalysed by beta-N-acetylhexosaminidase: NFA_54650.
Uroporphyrinogen I <=> Coproporphyrinogen I. Uroporphyrinogen I <=> Coproporphyrinogen I + 4 CO2 (R04972, EC 4.1.1.37). Catalysed by uroporphyrinogen decarboxylase: hemE.
Protoporphyrin <=> Magnesium protoporphyrin. ATP + Protoporphyrin + Magnesium cation + H2O <=> ADP + Orthophosphate + Magnesium protoporphyrin + 2 H+ (R03877, EC 6.6.1.1). Catalysed by magnesium chelatase subunit D: NFA_40830; magnesium chelatase subunit I: NFA_44120.
Heme <=> Heme O. Heme + H2O + trans,trans-Farnesyl diphosphate <=> Heme O + Diphosphate (R07411, EC 2.5.1.141). Catalysed by heme o synthase: cyoE (NFA_35720).
Heme O <=> Heme A. Heme O + H2O + 2 Acceptor <=> Heme A + 2 Reduced acceptor (R07412, EC 1.17.99.9). Catalysed by heme a synthase: NFA_35670.
Heme <=> Biliverdin. Heme + 6 Reduced ferredoxin + 3 Oxygen + 6 H+ <=> Biliverdin + Fe2+ + CO + 6 Oxidized ferredoxin + 3 H2O (R11579, EC 1.14.15.20). Catalysed by heme oxygenase (biliverdin-producing, ferredoxin): NFA_24730.
Hydroxyproline <=> L-1-Pyrroline-3-hydroxy-5-carboxylate. Hydroxyproline + NAD+ <=> L-1-Pyrroline-3-hydroxy-5-carboxylate + NADH + H+ (R03291, EC 1.5.1.2). Catalysed by pyrroline-5-carboxylate reductase: proC.
Hydroxyproline <=> L-1-Pyrroline-3-hydroxy-5-carboxylate. Hydroxyproline + NADP+ <=> L-1-Pyrroline-3-hydroxy-5-carboxylate + NADPH + H+ (R03293, EC 1.5.1.2). Catalysed by pyrroline-5-carboxylate reductase: proC.
alpha-D-Ribose 1-phosphate <=> D-Ribose 5-phosphate (R01057, EC 5.4.2.2). Catalysed by phosphoglucomutase: NFA_44530.
UMP <=> UTP. UTP + H2O <=> UMP + Diphosphate (R00662, EC 3.6.1.9, 3.6.1.-). Catalysed by nucleoside triphosphate diphosphatase: NFA_48740; nucleoside triphosphate pyrophosphatase: NFA_9920.
UMP <=> Uridine. UMP + H2O <=> Uridine + Orthophosphate (R00963, EC 3.1.3.5). Catalysed by 5'-nucleotidase: nagD.
UMP <=> Uracil. UMP + Diphosphate <=> Uracil + 5-Phospho-alpha-D-ribose 1-diphosphate (R00966, EC 2.4.2.9). Catalysed by uracil phosphoribosyltransferase: upp (NFA_9590); pyrimidine operon attenuation protein / uracil phosphoribosyltransferase: pyrR (NFA_36240).
Riboflavin <=> FMN. FMN + H2O <=> Riboflavin + Orthophosphate (R00548, EC 3.1.3.2). Catalysed by tartrate-resistant acid phosphatase type 5: NFA_44820.
Thiamin diphosphate <=> Thiamin monophosphate. Thiamin diphosphate + H2O <=> Thiamin monophosphate + Orthophosphate (R00615, EC 3.6.1.-). Catalysed by ribosome biogenesis GTPase / thiamine phosphate phosphatase: NFA_2160, NFA_45900.
Thiamin diphosphate <=> Thiamin triphosphate. Thiamin diphosphate + ADP <=> Thiamin triphosphate + AMP (R11319, EC 2.7.4.3). Catalysed by adenylate kinase: NFA_49420, adk.
Inositol 1-phosphate <=> myo-Inositol. Inositol 1-phosphate + H2O <=> myo-Inositol + Orthophosphate (R01185, EC 3.1.3.25). Catalysed by myo-inositol-1(or 4)-monophosphatase: NFA_15800, NFA_18510, NFA_37570.
1-Phosphatidyl-D-myo-inositol <=> Phosphatidyl-myo-inositol monomannoside. GDP-D-mannose + 1-Phosphatidyl-D-myo-inositol <=> GDP + Phosphatidyl-myo-inositol monomannoside (R12038, EC 2.4.1.345). Catalysed by phosphatidyl-myo-inositol alpha-mannosyltransferase: NFA_37080.
Triacylated phosphatidyl-myo-inositol monomannoside <=> Triacylated phosphatidyl-myo-inositol dimannoside. GDP-D-mannose + Triacylated phosphatidyl-myo-inositol monomannoside <=> GDP + Triacylated phosphatidyl-myo-inositol dimannoside (R12041, EC 2.4.1.346). Catalysed by phosphatidyl-myo-inositol dimannoside synthase: NFA_17180.
Triacylated phosphatidyl-myo-inositol dimannoside <=> Triacylated phosphatidyl-myo-inositol trimannoside. GDP-D-mannose + Triacylated phosphatidyl-myo-inositol dimannoside <=> GDP + Triacylated phosphatidyl-myo-inositol trimannoside (R11994, EC 2.4.1.-). Catalysed by alpha-1,6-mannosyltransferase: NFA_49150.
Phosphatidyl-myo-inositol monomannoside <=> Phosphatidyl-myo-inositol dimannoside. GDP-D-mannose + Phosphatidyl-myo-inositol monomannoside <=> GDP + Phosphatidyl-myo-inositol dimannoside (R12040, EC 2.4.1.346). Catalysed by phosphatidyl-myo-inositol dimannoside synthase: NFA_17180.
2-Polyprenyl-6-methoxy-1,4-benzoquinone <=> 2-Polyprenyl-3-methyl-6-methoxy-1,4-benzoquinone. 2-Polyprenyl-6-methoxy-1,4-benzoquinone + S-Adenosyl-L-methionine <=> 2-Polyprenyl-3-methyl-6-methoxy-1,4-benzoquinone + S-Adenosyl-L-homocysteine (R08774). Catalysed by demethylmenaquinone methyltransferase / 2-methoxy-6-polyprenyl-1,4-benzoquinol methylase: ubiE.
Links Ubiquinol and Ubiquinone. 2 Ubiquinol + Oxygen + 4 H+ <=> 2 Ubiquinone + 2 H2O + 4 H+ (R11325, EC 7.1.1.7). Catalysed by cytochrome bd ubiquinol oxidase subunit I: NFA_15860, NFA_5850, ubiquinol; cytochrome bd ubiquinol oxidase subunit II: ubiquinol, NFA_15870, NFA_5860.
